One subsystem of bin25.fa_assembly.RAST.mdl (vicru93/Community-scale-metabolic-modelling-in-AD), a genome-scale metabolic model of an organism or community that the file does not name: 3 reactions and 5 genes.
The model file names no subsystems; reactions are grouped by the subsystem or pathway that their identifiers have in BiGG, VMH, KEGG or MetaCyc, so a group may be only a fragment of its pathway.

1. L-lysine carboxy-lyase (cadaverine-forming), EC 4.1.1.18
   L-Lysine + H+ → CO2 + Cadaverine  (cytosol)
   Genes: bin25.fa_assembly.RAST.CDS.2680

2. Butanoyl-CoA:acetoacetate CoA-transferase, EC 2.8.3.9
   Butyrate + Acetoacetyl-CoA → Butyryl-CoA + Acetoacetate  (cytosol)
   Genes: (bin25.fa_assembly.RAST.CDS.2138_mRNA and bin25.fa_assembly.RAST.CDS.2138) or (bin25.fa_assembly.RAST.CDS.2137_mRNA and bin25.fa_assembly.RAST.CDS.2137)

3. 6-Amino-2-oxohexanoate cyclation
   2-Oxo-6-aminocaproate → H2O + H+ + delta1-Piperideine-2-carboxylate  (cytosol)

Genes: bin25.fa_assembly.RAST.CDS.2680, bin25.fa_assembly.RAST.CDS.2138_mRNA, bin25.fa_assembly.RAST.CDS.2138, bin25.fa_assembly.RAST.CDS.2137_mRNA, bin25.fa_assembly.RAST.CDS.2137

Subsystem: Lysine degradation